1155766.14 (emmamglass/PATHGENN): Valine, leucine and isoleucine degradation
Organism: Enterococcus faecium Aus0004
12 reactions and 5 genes.
The model file names no subsystems; reactions are grouped by the subsystem or pathway that their identifiers have in BiGG, VMH, KEGG or MetaCyc, so a group may be only a fragment of its pathway.
The model names genes by KEGG entries, such as dex:HWD60_13890. These are probably homologs, not this organism's own genes.

1. (S)-3-Hydroxyisobutyryl-CoA hydro-lyase, EC 4.2.1.17
   Methacrylyl-CoA + H2O <-> (S)-3-Hydroxyisobutyryl-CoA  (cytosol)
   Genes: dex:HWD60_13890

2. Enoyl-Coa Hydratase, 3-Hydroxyisovaleryl-Coa Forming, EC 4.2.1.17
   Dimethylacryloyl-CoA + H2O <-> 3-Hydroxyisovaleryl-CoA  (cytosol)
   Genes: dex:HWD60_13890

3. Unsaturated Acyl-Coa Hydratase, EC 4.2.1.17
   2-methyl-3-hydroxy-butyryl-CoA <-> Tiglyl-CoA + H2O  (cytosol)
   Genes: dex:HWD60_13890

4. Propionyl-Coa Carboxylase, EC 6.4.1.3
   ATP + Propionyl-CoA + H2CO3 -> D-methylmalonyl-CoA + ADP + Phosphate + H+  (cytosol)
   Genes: leu:Leucomu_12355

5. 3-Hydroxy-2-methylpropanoate:NAD+ oxidoreductase, EC 1.1.1.31, 1.1.1.35
   (2R)-3-hydroxy-2-methylpropanoate + NAD <-> (2S)-2-methyl-3-oxopropanoate + NADH + H+  (cytosol)
   Genes: efc:EFAU004_01328

6. Valine Transaminase, EC 2.6.1.42, 2.6.1.6
   2-Oxoglutarate + L-Valine <-> L-Glutamate + 3-Methyl-2-oxobutanoate  (cytosol)
   Genes: efc:EFAU004_01027

7. Isoleucine Transaminase, EC 2.6.1.42
   L-Isoleucine + 2-Oxoglutarate <-> L-Glutamate + 3MOP  (cytosol)
   Genes: efc:EFAU004_01027

8. BRANCHED-CHAINAMINOTRANSFERLEU-RXN, EC 2.6.1.42, 2.6.1.6, 2.6.1.67
   L-Leucine + 2-Oxoglutarate <-> L-Glutamate + 4MOP  (cytosol)
   Genes: efc:EFAU004_01027

9. 3-methyl-2-oxobutanoate dehydrogenase, 4-Methyl-2-oxopentanoate transforming, EC 1.2.4.4
   TPP + 4MOP + H+ <-> 3-Methyl-1-hydroxybutyl-TPP + CO2  (cytosol)
   Genes: vbs:EGM51_15505

10. 3-methyl-2-oxobutanoate dehydrogenase, 3-Methyl-2-oxopentanoate transforming, EC 1.2.4.4
   3MOP + TPP + H+ <-> 2-Methyl-1-hydroxybutyl-TPP + CO2  (cytosol)
   Genes: vbs:EGM51_15505

11. 3-methyl-2-oxobutanoate dehydrogenase, EC 1.2.4.4
   TPP + H+ + 3-Methyl-2-oxobutanoate <-> CO2 + 2-Methyl-1-hydroxypropyl-TPP  (cytosol)
   Genes: vbs:EGM51_15505

12. 3-methyl-2-oxobutanoate dehydrogenase, 2-Methyl-1-hydroxypropyl-ThPP transforming, EC 1.2.4.4
   2-Methyl-1-hydroxypropyl-TPP + Lipoamide <-> TPP + S-(2-Methylpropionyl)-dihydrolipoamide  (cytosol)
   Genes: vbs:EGM51_15505

Genes: vbs:EGM51_15505, dex:HWD60_13890, leu:Leucomu_12355, efc:EFAU004_01328, efc:EFAU004_01027